One subsystem of Path2Models BMID000000140276, a genome-scale metabolic model of Parabacteroides distasonis (strain ATCC 8503 / DSM 20701 / NCTC 11152): 16 reactions and 16 genes.
The model assigns no subsystems; reactions are grouped by the KEGG pathway of their KEGG reaction, so a group may be only a fragment of its pathway. Arrows are two-way because the pipeline did not curate directions.

- H(+) + AMP + Holo-[carboxylase] ⇌ biotinyl-5'-AMP + Apo-[carboxylase] in the intracellular. Biotinyl-5'-AMP:apo-[carboxylase] ligase (AMP-forming) (EC 6.3.4.10, 6.3.4.11, 6.3.4.15, 6.3.4.9), encoded by BDI_2563.
- H(+) + ATP + biotin ⇌ diphosphate(3-) + biotinyl-5'-AMP in the intracellular. biotin:CoA ligase (AMP-forming) (EC 6.2.1.11, 6.3.4.10, 6.3.4.11, 6.3.4.15, 6.3.4.9), encoded by BDI_2563.
- diphosphate(3-) + AMP + pimeloyl-CoA(5-) ⇌ CoA + pimelate(2-) + ATP in the intracellular. 6-Carboxyhyxanoate:CoA ligase (AMP-forming) (EC 6.2.1.14), encoded by MetaCyc_GCNH_1872_MONOMER.
- 3 H(+) + dethiobiotin(1-) + ADP + phosphate ⇌ 7,8-diaminononanoate cation + CO(2) + ATP in the intracellular. 7,8-Diaminononanoate:carbon-dioxide cyclo-ligase (EC 6.3.3.3), encoded by BDI_1918 or MetaCyc_GCNH_1913_MONOMER.
- H(+) + L-alanine zwitterion + pimeloyl-CoA(5-) ⇌ 8-amino-7-oxononanoic acid zwitterion + CoA + CO(2) in the intracellular. 6-Carboxyhexanoyl-CoA:L-alanine C-carboxyhexanoyltransferase (decarboxylating) (EC 2.3.1.47), encoded by BDI_1915 or MetaCyc_GCNH_1872_MONOMER or MetaCyc_GCNH_1910_MONOMER.
- 8-amino-7-oxononanoic acid zwitterion + S-adenosyl-L-methionine ⇌ 7,8-diaminononanoate cation + S-adenosyl-4-methylthio-2-oxobutanoate in the intracellular. S-Adenosyl-L-methionine:8-amino-7-oxononanoate aminotransferase (EC 2.6.1.62), encoded by BDI_1914 or MetaCyc_GCNH_1909_MONOMER.
- 8-amino-7-oxononanoic acid zwitterion + CO(2) + holo-[acyl-carrier protein] ⇌ Pimelyl-[acyl-carrier protein] + L-alanine zwitterion in the intracellular. RXN-11484.c (EC 2.3.1.47), encoded by BDI_1915.
- Pimelyl-[acyl-carrier protein] + methanol ⇌ Pimelyl-[acyl-carrier protein] methyl ester + H2O in the intracellular. pimelyl-[acyl-carrier protein] methyl ester hydrolase (EC 3.1.1.85), encoded by BDI_1916.
- H(+) + NADPH + Enoylpimeloyl-[acp] methyl ester ⇌ Pimelyl-[acyl-carrier protein] methyl ester + NADP(+) in the intracellular. pimelyl-[acyl-carrier protein]-methyl-ester:NADP+ oxidoreductase (EC 1.3.1.10), encoded by BDI_3383.
- H(+) + NADPH + 3-Ketoglutaryl-[acp] methyl ester ⇌ NADP(+) + 3-Hydroxyglutaryl-[acp] methyl ester in the intracellular. 3-hydroxyglutaryl-[acp]-methyl-ester:NADP+ oxidoreductase (EC 1.1.1.100), encoded by BDI_0189 or BDI_0570 or BDI_1496.
- H(+) + NADPH + Enoylglutaryl-[acp] methyl ester ⇌ NADP(+) + Glutaryl-[acp] methyl ester in the intracellular. glutaryl-[acp]-methyl-ester:NADP+ oxidoreductase (EC 1.3.1.10), encoded by BDI_3383.
- CO(2) + holo-[acyl-carrier protein] + 3-Ketopimeloyl-[acp] methyl ester ⇌ carboxyacetyl-[acyl-carrier protein] + Glutaryl-[acp] methyl ester in the intracellular. glutaryl-[acp]-methyl-ester:malonyl-[acyl-carrier protein] C-acyltransferase (decarboxylating) (EC 2.3.1.179, 2.3.1.41), encoded by BDI_2827.
- H(+) + S-adenosyl-L-homocysteine + Malonyl-[acp] methyl ester ⇌ S-adenosyl-L-methionine + carboxyacetyl-[acyl-carrier protein] in the intracellular. S-adenosyl-L-methionine:malonyl-CoA O-methyltransferase (EC 2.1.1.197), encoded by BDI_1917.
- 2 H(+) + dethiobiotin(1-) + 2 S-adenosyl-L-methionine + 2 e(-) + a sulfur acceptor ⇌ biotin + 2 5'-deoxyadenosine + 2 L-methionine zwitterion in the intracellular. dethiobiotin:sulfur sulfurtransferase (EC 2.8.1.6), encoded by BDI_1913.
- CO(2) + holo-[acyl-carrier protein] + 3-Ketoglutaryl-[acp] methyl ester ⇌ carboxyacetyl-[acyl-carrier protein] + Malonyl-[acp] methyl ester in the intracellular. malonyl-[acyl-carrier protein]-methyl-ester:malonyl-[acyl-carrier protein] C-acyltransferase (EC 2.3.1.179, 2.3.1.41), encoded by BDI_2827.
- H(+) + NADPH + 3-Ketopimeloyl-[acp] methyl ester ⇌ NADP(+) + 3-Hydroxypimeloyl-[acp] methyl ester in the intracellular. 3-hydroxypimeloyl-[acp]-methyl-ester:NADP+ oxidoreductase (EC 1.1.1.100), encoded by BDI_0189 or BDI_0570 or BDI_1496.

Genes: BDI_2563, BDI_1913, BDI_1918, MetaCyc_GCNH_1913_MONOMER, BDI_1914, MetaCyc_GCNH_1909_MONOMER, BDI_1915, MetaCyc_GCNH_1872_MONOMER, MetaCyc_GCNH_1910_MONOMER, BDI_1917, BDI_0189, BDI_0570, BDI_1496, BDI_3383, BDI_2827, BDI_1916

Subsystem: Biotin metabolism